Pyrimidine synthesis in Escherichia coli O103H2 str 12009
Subsystem of AGORA2 Escherichia coli O103H2 str 12009, a genome-scale metabolic model of Escherichia coli O103H2 str 12009, version 2.01. It holds 23 reactions and 21 genes.

1. Carbamoyl-Phosphate Synthase (Glutamine-Hydrolysing), EC 6.3.5.5
   2 ATP + L-glutamine + H2O + Bicarbonate -> 2 ADP + Carbamoyl phosphate + L-glutamate + 2 H+ + phosphate  (cytosol)
   Genes: 585395.4.30_4.peg or 585395.4.31_1.peg

2. aspartate carbamoyltransferase, EC 2.1.3.2
   L-aspartate + Carbamoyl phosphate -> N-Carbamoyl-L-aspartate + H+ + phosphate  (cytosol)
   Genes: 585395.4.5301_5.peg

3. Dihydroorotase, EC 3.5.2.3
   (S)-dihydroorotate + H2O <-> N-Carbamoyl-L-aspartate + H+  (cytosol)
   Genes: 585395.4.1168_6.peg

4. CTP Synthase (Glutamine), EC 6.3.4.2
   ATP + L-glutamine + H2O + UTP -> ADP + CTP + L-glutamate + 2 H+ + phosphate  (cytosol)
   Genes: 585395.4.3480_19.peg

5. dihydoorotic acid dehydrogenase (quinone8), EC 1.3.5.2
   (S)-dihydroorotate + Ubiquinone-8 -> Orotate + Ubiquinol-8  (cytosol)
   Genes: 585395.4.1046_12.peg

6. Orotidine-5-phosphate pyrophosphate phosphoribosyltransferase, EC 2.4.2.10
   Orotate + 5-Phospho-alpha-D-ribose 1-diphosphate -> Orotidine 5-phosphate + Diphosphate  (cytosol)
   Genes: 585395.4.4753_13.peg

7. Orotidine-5-Phosphate Decarboxylase, EC 4.1.1.23
   H+ + Orotidine 5-phosphate -> CO2 + UMP  (cytosol)
   Genes: 585395.4.1514_14.peg

8. dihydroorotic acid (menaquinone-8), EC 1.3.5.2
   (S)-dihydroorotate + Menaquinone 8 -> Menaquinol 8 + Orotate  (cytosol)
   Genes: 585395.4.1046_12.peg

9. Uridine Kinase (ATP:Uridine), EC 2.7.1.213, 2.7.1.48
   ATP + Uridine -> ADP + H+ + UMP  (cytosol)
   Genes: ECO103_RS13410 or WP_001295424.1 or (ECO103_RS17625 or WP_000808377.1)

10. cytidine kinase (dCTP:Cytidine), EC 2.7.1.48
   Cytidine + dCTP -> CMP + dCDP + H+  (cytosol)
   Genes: ECO103_RS13410 or (ECO103_RS17625 or WP_000808377.1)

11. cytidine kinase (dUTP:Cytidine), EC 2.7.1.48
   Cytidine + dUTP -> CMP + dUDP + H+  (cytosol)
   Genes: ECO103_RS13410 or (WP_000808377.1 or ECO103_RS17625)

12. cytidine kinase (dATP:Cytidine), EC 2.7.1.48
   Cytidine + dATP -> CMP + dADP + H+  (cytosol)
   Genes: ECO103_RS13410 or (WP_000808377.1 or ECO103_RS17625)

13. cytidine kinase (dGTP:Cytidine), EC 2.7.1.48
   Cytidine + dGTP -> CMP + dGDP + H+  (cytosol)
   Genes: ECO103_RS13410 or (WP_000808377.1 or ECO103_RS17625)

14. cytidine kinase (dTTP:Cytidine), EC 2.7.1.48
   Cytidine + dTTP -> CMP + dTDP + H+  (cytosol)
   Genes: ECO103_RS13410 or (WP_000808377.1 or ECO103_RS17625)

15. uridine kinase (GTP:Uridine), EC 2.7.1.48
   GTP + Uridine -> GDP + H+ + UMP  (cytosol)
   Genes: ECO103_RS13410 or WP_001295424.1 or (ECO103_RS17625 or WP_000808377.1)

16. uridine kinase (ITP:Uridine), EC 2.7.1.48
   ITP(3-) + Uridine -> H+ + IDP(3-) + UMP  (cytosol)
   Genes: ECO103_RS13410 or WP_001295424.1 or (WP_000808377.1 or ECO103_RS17625)

17. uridine kinase (UTP:Uridine), EC 2.7.1.48
   Uridine + UTP -> H+ + UDP + UMP  (cytosol)
   Genes: ECO103_RS13410 or (ECO103_RS17625 or WP_000808377.1)

18. uridine kinase (dCTP:Uridine), EC 2.7.1.48
   dCTP + Uridine -> dCDP + H+ + UMP  (cytosol)
   Genes: ECO103_RS13410 or (WP_000808377.1 or ECO103_RS17625)

19. uridine kinase (dUTP:Uridine), EC 2.7.1.48
   dUTP + Uridine -> dUDP + H+ + UMP  (cytosol)
   Genes: ECO103_RS13410 or (ECO103_RS17625 or WP_000808377.1)

20. uridine kinase (dATP:Uridine), EC 2.7.1.48
   dATP + Uridine -> dADP + H+ + UMP  (cytosol)
   Genes: ECO103_RS13410 or (WP_000808377.1 or ECO103_RS17625)

21. uridine kinase (dGTP:Uridine), EC 2.7.1.48
   dGTP + Uridine -> dGDP + H+ + UMP  (cytosol)
   Genes: ECO103_RS13410 or (WP_000808377.1 or ECO103_RS17625)

22. uridine kinase (dTTP:Uridine), EC 2.7.1.48
   dTTP + Uridine -> dTDP + H+ + UMP  (cytosol)
   Genes: ECO103_RS13410 or (WP_000808377.1 or ECO103_RS17625)

23. yUMP synthetase, EC 4.2.1.70
   alpha-D-Ribose 5-phosphate + uracil <-> H2O + Pseudouridine 5-phosphate  (cytosol)
   Genes: (ECO103_RS20650 and ECO103_RS14660) or (ECO103_RS07500 and ECO103_RS06635 and ECO103_RS16700 and ECO103_RS00300 and (WP_000846343.1 or ECO103_RS05990) and ECO103_RS14025)

Genes: 585395.4.5301_5.peg, 585395.4.30_4.peg, 585395.4.31_1.peg, 585395.4.3480_19.peg, 585395.4.1046_12.peg, 585395.4.1168_6.peg, 585395.4.1514_14.peg, 585395.4.4753_13.peg, ECO103_RS13410, WP_001295424.1, ECO103_RS17625, WP_000808377.1, ECO103_RS20650, ECO103_RS14660, ECO103_RS07500, ECO103_RS06635, ECO103_RS16700, ECO103_RS00300, WP_000846343.1, ECO103_RS05990, ECO103_RS14025